One subsystem of AGORA2 Staphylococcus epidermidis VCU065, a genome-scale metabolic model of Staphylococcus epidermidis VCU065, version 2.01: 3 reactions and 1 gene.

1. salicylate,NADH:oxygen oxidoreductase, EC 1.14.13.1
   4-Hydroxymethylsalicylate + 2 proton + Nicotinamide adenine dinucleotide - reduced + O2 -> 4-Hydroxymethylcatechol + Carbon dioxide + Water + Nicotinamide adenine dinucleotide  (cytosol)
   Genes: SEVCU065_RS00045

2. salicylate,NADH:oxygen oxidoreductase, EC 1.14.13.1
   2 proton + m-Cresotic acid + Nicotinamide adenine dinucleotide - reduced + O2 -> 4-Methylcatechol + Carbon dioxide + Water + Nicotinamide adenine dinucleotide  (cytosol)
   Genes: SEVCU065_RS00045

3. salicylate,NADH:oxygen oxidoreductase, EC 1.14.13.1
   3-Methylsalicylate + 2 proton + Nicotinamide adenine dinucleotide - reduced + O2 -> 3-Methylcatechol + Carbon dioxide + Water + Nicotinamide adenine dinucleotide  (cytosol)
   Genes: SEVCU065_RS00045

Subsystem: Naphthalene degradation